# Cardiolipin Biosynthesis CL(i-13:0/i-16:0/a-21:0/i-21:0)[rac] (SMP0443919)

Organism: Homo sapiens
Category: Metabolite Pathway / Metabolic

## Description
Cardiolipin (CL) is an important component of the inner mitochondrial membrane where it constitutes about 20% of the total lipid composition. It is essential for the optimal function of numerous enzymes that are involved in mitochondrial energy metabolism (Wikipedia). Cardiolipin biosynthesis occurs mainly in the mitochondria, but there also exists an alternative synthesis route for CDP-diacylglycerol that takes place in the endoplasmic reticulum. This second route may supplement this pathway. All membrane-localized enzymes are coloured dark green in the image. First, dihydroxyacetone phosphate (or glycerone phosphate) from glycolysis is used by the cytosolic enzyme glycerol-3-phosphate dehydrogenase [NAD(+)] to synthesize sn-glycerol 3-phosphate. Second, the mitochondrial outer membrane enzyme glycerol-3-phosphate acyltransferase esterifies an acyl-group to the sn-1 position of sn-glycerol 3-phosphate to form 1-acyl-sn-glycerol 3-phosphate (lysophosphatidic acid or LPA). Third, the enzyme 1-acyl-sn-glycerol-3-phosphate acyltransferase converts LPA into phosphatidic acid (PA or 1,2-diacyl-sn-glycerol 3-phosphate) by esterifying an acyl-group to the sn-2 position of the glycerol backbone. PA is then transferred to the inner mitochondrial membrane to continue cardiolipin synthesis. Fourth, magnesium-dependent phosphatidate cytidylyltransferase catalyzes the conversion of PA into CDP-diacylglycerol. Fifth, CDP-diacylglycerol--glycerol-3-phosphate 3-phosphatidyltransferase synthesizes phosphatidylglycerophosphate (PGP). Sixth, phosphatidylglycerophosphatase and protein-tyrosine phosphatase dephosphorylates PGP to form phosphatidylglycerol (PG). Last, cardiolipin synthase catalyzes the synthesis of cardiolipin by transferring a phosphatidyl group from a second CDP-diacylglycerol to PG. It requires a divalent metal cation cofactor.

## References
PMID 16678169, PMID 21173190, PMID 22409430, PMID 16460752, PMID 24549054, PMID 7772607, PMID 14702039, PMID 17974005